One subsystem of Path2Models BMID000000141790, a genome-scale metabolic model of Halomicrobium mukohataei (strain ATCC 700874 / DSM 12286 / JCM 9738 / NCIMB 13541): 8 reactions and 6 genes.
The model assigns no subsystems; reactions are grouped by the KEGG pathway of their KEGG reaction, so a group may be only a fragment of its pathway. Arrows are two-way because the pipeline did not curate directions.

reaction | equation | compartment | EC | gene rule | PMID
butanoyl-CoA:acetyl-CoA C-butanoyltransferase | CoA + 3-oxohexanoyl-CoA ⇌ acetyl-CoA(4-) + butanoyl-CoA | intracellular | 2.3.1.155, 2.3.1.16, 2.3.1.9 | HMUK_RS11010 or HMUK_RS13610 or HMUK_RS03510 | -
Hexanoyl-CoA:acetyl-CoA C-acyltransferase | CoA + 3-oxooctanoyl-CoA ⇌ acetyl-CoA(4-) + hexanoyl-CoA | intracellular | 2.3.1.155, 2.3.1.16, 2.3.1.9 | HMUK_RS03510 | -
Octanoyl-CoA:acetyl-CoA C-acyltransferase | CoA + 3-oxodecanoyl-CoA ⇌ acetyl-CoA(4-) + octanoyl-CoA(4-) | intracellular | 2.3.1.155, 2.3.1.16, 2.3.1.9 | HMUK_RS03510 | -
Decanoyl-CoA:acetyl-CoA C-acyltransferase | CoA + 3-oxolauroyl-CoA ⇌ acetyl-CoA(4-) + decanoyl-CoA | intracellular | 2.3.1.155, 2.3.1.16, 2.3.1.9 | HMUK_RS03510 | -
Lauroyl-CoA:acetyl-CoA C-acyltransferase | CoA + 3-oxotetradecanoyl-CoA ⇌ acetyl-CoA(4-) + lauroyl-CoA(4-) | intracellular | 2.3.1.155, 2.3.1.16, 2.3.1.9 | HMUK_RS03510 | -
myristoyl-CoA:acetylCoA C-myristoyltransferase | CoA + 3-oxopalmitoyl-CoA(4-) ⇌ acetyl-CoA(4-) + myristoyl-CoA(4-) | intracellular | 2.3.1.155, 2.3.1.16, 2.3.1.9 | HMUK_RS03510 | -
Palmitoyl-CoA hydrolase | H2O + palmitoyl-CoA ⇌ H(+) + palmitate + CoA | intracellular | 3.1.2.2, 3.1.2.22 | HMUK_RS10775 | -
(S)-Hydroxydecanoyl-CoA hydro-lyase | H2O + trans-dec-2-enoyl-CoA ⇌ (S)-3-hydroxydecanoyl-CoA | intracellular | 4.2.1.17, 4.2.1.74 | MetaCyc_GCKD_1183_MONOMER or MetaCyc_GCKD_2588_MONOMER | -

Genes: HMUK_RS11010, HMUK_RS13610, HMUK_RS03510, HMUK_RS10775, MetaCyc_GCKD_1183_MONOMER, MetaCyc_GCKD_2588_MONOMER

Subsystem: Fatty acid elongation